Pathway: RNA polymerase - Corynebacterium pseudotuberculosis Cp162
KEGG pathway cou03020
Organism: Corynebacterium pseudotuberculosis Cp162 (Prokaryotes > Bacteria > Actinomycetota > Corynebacterium)
Projected from a reference pathway through KEGG orthologs, so not all of it need apply to this organism.
Class: Genetic Information Processing > Transcription

Genes:
* CP162_01755: DNA-directed RNA polymerase subunit beta [K03043; EC 2.7.7.6]
* CP162_01760: DNA-directed RNA polymerase subunit beta' [K03046; EC 2.7.7.6]
* CP162_02175: DNA-directed RNA polymerase subunit alpha [K03040; EC 2.7.7.6]
* CP162_05460: DNA-directed RNA polymerase subunit omega [K03060; EC 2.7.7.6]
